(5Z)-dodecenoate biosynthesis I in an organism or community that the file does not name
Subsystem of SRR22360819_bin.12 (ParkinsonLab/Chicken_microbiome), a genome-scale metabolic model of an organism or community that the file does not name. It holds 7 reactions and 1 gene.

1. Octanoyl-[acyl-carrier protein]:malonyl-[acyl-carrier-protein] C-acyltransferase (decarboxylating), EC 2.3.1.180
   H+ + Octanoyl-ACP + Malonyl-acyl-carrierprotein- → CO2 + 3-oxodecanoyl-acp + ACP  (cytosol)
   Genes: k141_4528_1442_501

2. Tetradecanoyl-[acyl-carrier protein]:malonyl-[acyl-carrier-protein] C-acyltransferase (decarboxylating), EC 2.3.1.180
   H+ + Malonyl-acyl-carrierprotein- + Myristoyl-ACP → CO2 + ACP + 3-oxohexadecanoyl-acp  (cytosol)
   Genes: k141_4528_1442_501

3. dodecanoyl-[acyl-carrier-protein]:malonyl-[acyl-carrier-protein] C-acyltransferase (decarboxylating), EC 2.3.1.180
   H+ + Malonyl-acyl-carrierprotein- + Dodecanoyl-ACP → CO2 + ACP + 3-oxotetradecanoyl-acp  (cytosol)
   Genes: k141_4528_1442_501

4. butyryl-[acyl-carrier protein]:malonyl-[acyl-carrier-protein] C-acyltransferase (decarboxylating), EC 2.3.1.180
   H+ + Malonyl-acyl-carrierprotein- + Butyryl-ACP → CO2 + ACP + 3-Oxohexanoyl-[acp]  (cytosol)
   Genes: k141_4528_1442_501

5. Acyl-[acyl-carrier-protein]:malonyl-[acyl-carrier-protein] C-acyltransferase (decarboxylating), EC 2.3.1.180
   H+ + Malonyl-acyl-carrierprotein- + Acetyl-ACP → CO2 + ACP + Acetoacetyl-ACP  (cytosol)
   Genes: k141_4528_1442_501

6. Decanoyl-[acyl-carrier protein]:malonyl-[acyl-carrier-protein] C-acyltransferase (decarboxylating), EC 2.3.1.180
   H+ + Malonyl-acyl-carrierprotein- + Decanoyl-ACP → CO2 + ACP + 3-oxododecanoyl-acp  (cytosol)
   Genes: k141_4528_1442_501

7. hexanoyl-[acyl-carrier protein]:malonyl-[acyl-carrier-protein] C-acyltransferase (decarboxylating), EC 2.3.1.180
   H+ + Malonyl-acyl-carrierprotein- + Hexanoyl-ACP → CO2 + ACP + 3-oxooctanoyl-acp  (cytosol)
   Genes: k141_4528_1442_501